Cardiolipin Biosynthesis CL(i-13:0/14:0/a-17:0/i-22:0) (SMP0677349)

Organism: Rattus norvegicus
Category: Metabolite Pathway / Metabolic
Propagated by homology from SMP0231485

Summary
Cardiolipin (CL) is an important component of the inner mitochondrial membrane where it constitutes about 20% of the total lipid composition. It is essential for the optimal function of numerous enzymes that are involved in mitochondrial energy metabolism (Wikipedia). Cardiolipin biosynthesis occurs mainly in the mitochondria, but there also exists an alternative synthesis route for CDP-diacylglycerol that takes place in the endoplasmic reticulum. This second route may supplement this pathway. All membrane-localized enzymes are coloured dark green in the image. First, dihydroxyacetone phosphate (or glycerone phosphate) from glycolysis is used by the cytosolic enzyme glycerol-3-phosphate dehydrogenase [NAD(+)] to synthesize sn-glycerol 3-phosphate. Second, the mitochondrial outer membrane enzyme glycerol-3-phosphate acyltransferase esterifies an acyl-group to the sn-1 position of sn-glycerol 3-phosphate to form 1-acyl-sn-glycerol 3-phosphate (lysophosphatidic acid or LPA). Third, the enzyme 1-acyl-sn-glycerol-3-phosphate acyltransferase converts LPA into phosphatidic acid (PA or 1,2-diacyl-sn-glycerol 3-phosphate) by esterifying an acyl-group to the sn-2 position of the glycerol backbone. PA is then transferred to the inner mitochondrial membrane to continue cardiolipin synthesis. Fourth, magnesium-dependent phosphatidate cytidylyltransferase catalyzes the conversion of PA into CDP-diacylglycerol. Fifth, CDP-diacylglycerol--glycerol-3-phosphate 3-phosphatidyltransferase synthesizes phosphatidylglycerophosphate (PGP). Sixth, phosphatidylglycerophosphatase and protein-tyrosine phosphatase dephosphorylates PGP to form phosphatidylglycerol (PG). Last, cardiolipin synthase catalyzes the synthesis of cardiolipin by transferring a phosphatidyl group from a second CDP-diacylglycerol to PG. It requires a divalent metal cation cofactor.

References
PMID 15057822, PMID 22673903, PMID 15489334, PMID 15632090